DF (cumbof/muODE): biotin-carboxyl carrier protein assembly
Organism: an organism or community that the file does not name
6 reactions and 5 genes.

reaction | equation | compartment | EC | gene rule | PMID
rxn05321_c0: Acetyl-CoA carbon-dioxide ligase | Acetyl-CoA + carboxybiotin → Malonyl-CoA + BIOT | cytosol | 2.1.3.15 | CP102279_1_2610 | -
rxn00792_c0: Biotin:CoA ligase (AMP-forming) | ATP + BIOT → PPi + Biotinyl-5-AMP | cytosol | 6.3.4.15 | CP102279_1_2695 | -
rxn06864_c0: Biotinyl-5'-AMP:apo-[carboxylase] ligase (AMP-forming) | Biotinyl-5-AMP + Apo-[carboxylase] → H+ + AMP + Holo-[carboxylase] | cytosol | 6.3.4.15 | CP102279_1_2695 | -
rxn06672_c0: biotin-carboxyl-carrier-protein:carbon-dioxide ligase (ADP-forming) | ATP + H2CO3 + Holo-[carboxylase] → Phosphate + H+ + ADP + Carboxybiotin-carboxyl-carrier protein | cytosol | 6.3.4.14 | CP102279_1_2611 or CP102279_1_2625 or CP102279_1_637 | -
rxn06673_c0: Acetyl-CoA:carbon-dioxide ligase (ADP-forming) | Acetyl-CoA + Carboxybiotin-carboxyl-carrier protein → Malonyl-CoA + Holo-[carboxylase] | cytosol | 2.1.3.15 | CP102279_1_2610 | -
rxn06726_c0: Biotin:apo-[acetyl-CoA:carbondioxide ligase (ADP-forming)] ligase (AMP-forming) | ATP + BIOT + Apo-[acetyl-CoA carboxylase] → PPi + H+ + AMP + Holo-[acetyl-CoA carboxylase] | cytosol | 6.3.4.15 | CP102279_1_2695 | -